Pinene, camphor and geraniol degradation - Limnohabitans sp. TEGF004
KEGG pathway limt00907
Organism: Limnohabitans sp. TEGF004 (Prokaryotes > Bacteria > Betaproteobacteria > Limnohabitans)
Projected from a reference pathway through KEGG orthologs, so not all of it need apply to this organism.
Only part of this genome's gene assignments is listed here.
Class: Metabolism > Metabolism of terpenoids and polyketides

Reactions
- 7-Methyl-3-oxo-6-octenoyl-CoA => 5-Methylhex-4-enoyl-CoA. 7-Methyl-3-oxo-6-octenoyl-CoA + CoA <=> 5-Methylhex-4-enoyl-CoA + Acetyl-CoA (R08091, EC 2.3.1.16). Catalysed by acetyl-CoA acyltransferase: LTEGF4_12200.
- 5-Methyl-3-oxo-4-hexenoyl-CoA => 3-Methylcrotonyl-CoA. 5-Methyl-3-oxo-4-hexenoyl-CoA + CoA <=> 3-Methylcrotonyl-CoA + Acetyl-CoA (R08095, EC 2.3.1.16). Catalysed by acetyl-CoA acyltransferase: LTEGF4_12200.
